Cardiolipin Biosynthesis CL(16:1(9Z)/22:5(7Z,10Z,13Z,16Z,19Z)/22:5(7Z,10Z,13Z,16Z,19Z)/20:3(11Z,14Z,17Z)) (SMP0211653)

Organism: Homo sapiens
Category: Metabolic

Summary
Cardiolipin (CL) is an important component of the inner mitochondrial membrane where it constitutes about 20% of the total lipid composition. It is essential for the optimal function of numerous enzymes that are involved in mitochondrial energy metabolism (Wikipedia). Cardiolipin biosynthesis occurs mainly in the mitochondria, but there also exists an alternative synthesis route for CDP-diacylglycerol that takes place in the endoplasmic reticulum. This second route may supplement this pathway. All membrane-localized enzymes are coloured dark green in the image. First, dihydroxyacetone phosphate (or glycerone phosphate) from glycolysis is used by the cytosolic enzyme glycerol-3-phosphate dehydrogenase [NAD(+)] to synthesize sn-glycerol 3-phosphate. Second, the mitochondrial outer membrane enzyme glycerol-3-phosphate acyltransferase esterifies an acyl-group to the sn-1 position of sn-glycerol 3-phosphate to form 1-acyl-sn-glycerol 3-phosphate (lysophosphatidic acid or LPA). Third, the enzyme 1-acyl-sn-glycerol-3-phosphate acyltransferase converts LPA into phosphatidic acid (PA or 1,2-diacyl-sn-glycerol 3-phosphate) by esterifying an acyl-group to the sn-2 position of the glycerol backbone. PA is then transferred to the inner mitochondrial membrane to continue cardiolipin synthesis. Fourth, magnesium-dependent phosphatidate cytidylyltransferase catalyzes the conversion of PA into CDP-diacylglycerol. Fifth, CDP-diacylglycerol--glycerol-3-phosphate 3-phosphatidyltransferase synthesizes phosphatidylglycerophosphate (PGP). Sixth, phosphatidylglycerophosphatase and protein-tyrosine phosphatase dephosphorylates PGP to form phosphatidylglycerol (PG). Last, cardiolipin synthase catalyzes the synthesis of cardiolipin by transferring a phosphatidyl group from a second CDP-diacylglycerol to PG. It requires a divalent metal cation cofactor.

Proteins
Glycerol-3-phosphate dehydrogenase [NAD(+)], cytoplasmic (GPD1, P21695); 1-Acyl-sn-glycerol-3-phosphate acyltransferase epsilon (AGPAT5, Q9NUQ2); Phosphatidate cytidylyltransferase 2 (CDS2, O95674); CDP-diacylglycerol--glycerol-3-phosphate 3-phosphatidyltransferase, mitochondrial (PGS1, Q32NB8); Phosphatidylglycerophosphatase and protein-tyrosine phosphatase 1 (PTPMT1, Q8WUK0); Cardiolipin synthase (CRLS1, Q9UJA2); Glycerol-3-phosphate acyltransferase

Genes in the diagram
GPAM

Metabolites
CDP-DG(16:1(9Z)/22:5(7Z,10Z,13Z,16Z,19Z)); Clupanodonoyl-CoA; Coenzyme A; Cytidine monophosphate; Cytidine triphosphate; Dihydroxyacetone phosphate; Glycerol 3-phosphate; Hydrogen Ion; LysoPA(16:1(9Z)/0:0); NAD; NADH; PA(16:1(9Z)/22:5(7Z,10Z,13Z,16Z,19Z)); PG(16:0/16:0); PGP(16:1(9Z)/22:5(7Z,10Z,13Z,16Z,19Z)); Phosphate; Pyrophosphate; Water

Reactions among these elements
1. Dihydroxyacetone phosphate + NADH => Glycerol 3-phosphate + NAD; catalyst: Glycerol-3-phosphate dehydrogenase [NAD(+)], cytoplasmic (GPD1)
2. LysoPA(16:1(9Z)/0:0) + Clupanodonoyl-CoA => PA(16:1(9Z)/22:5(7Z,10Z,13Z,16Z,19Z)) + Coenzyme A; catalyst: 1-Acyl-sn-glycerol-3-phosphate acyltransferase epsilon (AGPAT5)
3. Cytidine triphosphate + PA(16:1(9Z)/22:5(7Z,10Z,13Z,16Z,19Z)) => Pyrophosphate + CDP-DG(16:1(9Z)/22:5(7Z,10Z,13Z,16Z,19Z)); catalyst: Phosphatidate cytidylyltransferase 2 (CDS2)
4. CDP-DG(16:1(9Z)/22:5(7Z,10Z,13Z,16Z,19Z)) + Glycerol 3-phosphate => PGP(16:1(9Z)/22:5(7Z,10Z,13Z,16Z,19Z)) + Cytidine monophosphate; catalyst: CDP-diacylglycerol--glycerol-3-phosphate 3-phosphatidyltransferase, mitochondrial (PGS1)

References
PMID 16678169, PMID 21173190, PMID 22409430, PMID 16460752, PMID 24549054, PMID 7772607, PMID 14702039, PMID 17974005